Transport, Inner Membrane in an organism or community that the file does not name
Subsystem of YT_bin_6_pep (JianfengLiu1/Biohydrogen_GEMs_iMeta), a genome-scale metabolic model of an organism or community that the file does not name. It holds 62 reactions and 23 genes.
The model file names no subsystems; reactions are grouped by the subsystem or pathway that their identifiers have in BiGG, VMH, KEGG or MetaCyc, so a group may be only a fragment of its pathway.

reaction | equation | compartment | EC | gene rule | PMID
12DGR120tipp: 1,2 diacylglycerol transport via flipping (periplasm to cytoplasm, n-C12:0) | 1,2-Diacyl-sn-glycerol (didodecanoyl, n-C12:0) [periplasm] → 1,2-Diacyl-sn-glycerol (didodecanoyl, n-C12:0) [cytosol] | several | - | - | -
12DGR180tipp: 1,2 diacylglycerol transport via flipping (periplasm to cytoplasm, n-C18:0) | 1,2-Diacyl-sn-glycerol (dioctadecanoyl, n-C18:0) [periplasm] → 1,2-Diacyl-sn-glycerol (dioctadecanoyl, n-C18:0) [cytosol] | several | - | - | -
2AGPA120tipp: 2-Acyl-sn-glycero-3-phosphatidate (n-C12:0) transporter via facilitated diffusion (periplasm) | 2-dodecanoyl-sn-glycerol 3-phosphate [periplasm] → 2-dodecanoyl-sn-glycerol 3-phosphate [cytosol] | several | - | - | -
2AGPE120tipp: 2-Acyl-sn-glycero-3-phosphoethanolamine (n-C12:0) transporter via facilitated diffusion (periplasm) | 2-Acyl-sn-glycero-3-phosphoethanolamine (n-C12:0) [periplasm] → 2-Acyl-sn-glycero-3-phosphoethanolamine (n-C12:0) [cytosol] | several | - | - | -
2AGPE140tipp: 2-Acyl-sn-glycero-3-phosphoethanolamine (n-C14:0) transporter via facilitated diffusion (periplasm) | 2-Acyl-sn-glycero-3-phosphoethanolamine (n-C14:0) [periplasm] → 2-Acyl-sn-glycero-3-phosphoethanolamine (n-C14:0) [cytosol] | several | - | - | -
2AGPE141tipp: 2-Acyl-sn-glycero-3-phosphoethanolamine (n-C14:1) transporter via facilitated diffusion (periplasm) | 2-Acyl-sn-glycero-3-phosphoethanolamine (n-C14:1) [periplasm] → 2-Acyl-sn-glycero-3-phosphoethanolamine (n-C14:1) [cytosol] | several | - | - | -
2AGPE161tipp: 2-Acyl-sn-glycero-3-phosphoethanolamine (n-C16:1) transporter via facilitated diffusion (periplasm) | 2-Acyl-sn-glycero-3-phosphoethanolamine (n-C16:1) [periplasm] → 2-Acyl-sn-glycero-3-phosphoethanolamine (n-C16:1) [cytosol] | several | - | - | -
2AGPE180tipp: 2-Acyl-sn-glycero-3-phosphoethanolamine (n-C18:0) transporter via facilitated diffusion (periplasm) | 2-Acyl-sn-glycero-3-phosphoethanolamine (n-C18:0) [periplasm] → 2-Acyl-sn-glycero-3-phosphoethanolamine (n-C18:0) [cytosol] | several | - | - | -
2AGPE181tipp: 2-Acyl-sn-glycero-3-phosphoethanolamine (n-C18:1) transporter via facilitated diffusion (periplasm) | 2-Acyl-sn-glycero-3-phosphoethanolamine (n-C18:1) [periplasm] → 2-Acyl-sn-glycero-3-phosphoethanolamine (n-C18:1) [cytosol] | several | - | - | -
2AGPG120tipp: 2-Acyl-sn-glycero-3-phosphoglycerol (n-C12:0) transporter via facilitated diffusion (periplasm) | 2-Acyl-sn-glycero-3-phosphoglycerol (n-C12:0) [periplasm] → 2-Acyl-sn-glycero-3-phosphoglycerol (n-C12:0) [cytosol] | several | - | - | -
2AGPG140tipp: 2-Acyl-sn-glycero-3-phosphoglycerol (n-C14:0) transporter via facilitated diffusion (periplasm) | 2-Acyl-sn-glycero-3-phosphoglycerol (n-C14:0) [periplasm] → 2-Acyl-sn-glycero-3-phosphoglycerol (n-C14:0) [cytosol] | several | - | - | -
2AGPG141tipp: 2-Acyl-sn-glycero-3-phosphoglycerol (n-C14:1) transporter via facilitated diffusion (periplasm) | 2-Acyl-sn-glycero-3-phosphoglycerol (n-C14:1) [periplasm] → 2-Acyl-sn-glycero-3-phosphoglycerol (n-C14:1) [cytosol] | several | - | - | -
2AGPG160tipp: 2-Acyl-sn-glycero-3-phosphoglycerol (n-C16:0) transporter via facilitated diffusion (periplasm) | 2-Acyl-sn-glycero-3-phosphoglycerol (n-C16:0) [periplasm] → 2-Acyl-sn-glycero-3-phosphoglycerol (n-C16:0) [cytosol] | several | - | - | -
2AGPG161tipp: 2-Acyl-sn-glycero-3-phosphoglycerol (n-C16:1) transporter via facilitated diffusion (periplasm) | 2-Acyl-sn-glycero-3-phosphoglycerol (n-C16:1) [periplasm] → 2-Acyl-sn-glycero-3-phosphoglycerol (n-C16:1) [cytosol] | several | - | - | -
2AGPG180tipp: 2-Acyl-sn-glycero-3-phosphoglycerol (n-C18:0) transporter via facilitated diffusion (periplasm) | 2-Acyl-sn-glycero-3-phosphoglycerol (n-C18:0) [periplasm] → 2-Acyl-sn-glycero-3-phosphoglycerol (n-C18:0) [cytosol] | several | - | - | -
2AGPG181tipp: 2-Acyl-sn-glycero-3-phosphoglycerol (n-C18:1) transporter via facilitated diffusion (periplasm) | 2-Acyl-sn-glycero-3-phosphoglycerol (n-C18:1) [periplasm] → 2-Acyl-sn-glycero-3-phosphoglycerol (n-C18:1) [cytosol] | several | - | - | -
ALAALAabcpp: D-alanyl-D-alanine (DalaDala) transport via ABC system (periplasm) | D-Alanyl-D-alanine [periplasm] + ATP [cytosol] + H2O [cytosol] → ADP [cytosol] + D-Alanyl-D-alanine [cytosol] + H+ [cytosol] + Phosphate [cytosol] | several | - | YT_bin_6_GM000475 or YT_bin_6_GM000477 | -
ARBabcpp: L-arabinose transport via ABC system (periplasm) | L-Arabinose [periplasm] + ATP [cytosol] + H2O [cytosol] → ADP [cytosol] + L-Arabinose [cytosol] + H+ [cytosol] + Phosphate [cytosol] | several | 3.6.3.17 | YT_bin_6_GM000789 | -
BCT1_syn: Bicarbonate transport via ABC system (periplasm) | ATP [cytosol] + H2O [cytosol] + Bicarbonate [periplasm] → ADP [cytosol] + H+ [cytosol] + Bicarbonate [cytosol] + Phosphate [cytosol] | several | - | YT_bin_6_GM000241 | -
CA2abcpp: Calcium transport via ABC system (periplasm) | ATP [cytosol] + Calcium [periplasm] + H2O [cytosol] → ADP [cytosol] + Calcium [cytosol] + H+ [cytosol] + Phosphate [cytosol] | several | 3.6.3.8 | YT_bin_6_GM001191 | -
CD2t4pp: Cadmium (Cd+2) transport out via proton antiport (periplasm) | Cadmium [cytosol] + H+ [periplasm] + Potassium [periplasm] → Cadmium [periplasm] + H+ [cytosol] + Potassium [cytosol] | several | - | YT_bin_6_GM000464 | -
CGLYabcpp: L-Cysteinylglycine (Cys-Gly) transport via ABC system (periplasm) | ATP [cytosol] + Cys Gly [periplasm] + H2O [cytosol] → ADP [cytosol] + Cys Gly [cytosol] + H+ [cytosol] + Phosphate [cytosol] | several | - | YT_bin_6_GM000475 or YT_bin_6_GM000477 | -
CO2tpp: CO2 transporter via diffusion (periplasm) | CO2 [periplasm] ⇌ CO2 [cytosol] | several | - | none (spontaneous) | -
Cotpp: Co transport via diffusion (periplasm to cytosol) | Carbon monoxide [periplasm] ⇌ Carbon monoxide [cytosol] | several | - | none (spontaneous) | -
FE2t4pp: Iron(II) transport out via antiport (periplasm) | Fe2+ [cytosol] + H+ [periplasm] + Potassium [periplasm] → Fe2+ [periplasm] + H+ [cytosol] + Potassium [cytosol] | several | - | YT_bin_6_GM000464 | -
FEENTER2tpp: Enterochelin transport2 via ABC system periplasm | ATP [cytosol] + Enterochelin [cytosol] + H2O [cytosol] → ADP [cytosol] + Enterochelin [periplasm] + H+ [cytosol] + Phosphate [cytosol] | several | - | YT_bin_6_GM000392 | -
GALabcpp: D-galactose transport via ABC system (periplasm) | ATP [cytosol] + D-Galactose [periplasm] + H2O [cytosol] → ADP [cytosol] + D-Galactose [cytosol] + H+ [cytosol] + Phosphate [cytosol] | several | 3.6.3.17 | YT_bin_6_GM000789 or (YT_bin_6_GM001040 and YT_bin_6_GM001041 and YT_bin_6_GM001042) or (YT_bin_6_GM001040 and YT_bin_6_GM001041 and YT_bin_6_GM001045) or (YT_bin_6_GM001040 and YT_bin_6_GM001041 and YT_bin_6_GM001042 and YT_bin_6_GM001045) | -
GLCabcpp: D-glucose transport via ABC system (periplasm) | ATP [cytosol] + D-Glucose [periplasm] + H2O [cytosol] → ADP [cytosol] + D-Glucose [cytosol] + H+ [cytosol] + Phosphate [cytosol] | several | 3.6.3.17 | YT_bin_6_GM000789 | -
GLYCtpp: Glycerol transport via channel (periplasm) | Glycerol [cytosol] ⇌ Glycerol [periplasm] | several | - | none (spontaneous) | -
GTHRDabcpp: Reduced glutathione via ABC system (periplasm) | ATP [cytosol] + Reduced glutathione [periplasm] + H2O [cytosol] → ADP [cytosol] + Reduced glutathione [cytosol] + H+ [cytosol] + Phosphate [cytosol] | several | - | YT_bin_6_GM000474 and YT_bin_6_GM000475 and YT_bin_6_GM000476 and YT_bin_6_GM000477 | -
MELIBt2pp: Melibiose transport in via symport (periplasm) | H+ [periplasm] + Melibiose [periplasm] → H+ [cytosol] + Melibiose [cytosol] | several | - | YT_bin_6_GM000548 | -
MEOHtrpp: Methanol reversible transport via diffusion (periplasm) | Methanol [periplasm] ⇌ Methanol [cytosol] | several | - | none (spontaneous) | -
METabcpp: L-methionine transport via ABC system (periplasm) | ATP [cytosol] + H2O [cytosol] + L-Methionine [periplasm] → ADP [cytosol] + H+ [cytosol] + L-Methionine [cytosol] + Phosphate [cytosol] | several | - | YT_bin_6_GM000453 | -
NI2t4pp: Nickel transport out via antiport (periplasm) | H+ [periplasm] + Potassium [periplasm] + Nickel [cytosol] → H+ [cytosol] + Potassium [cytosol] + Nickel [periplasm] | several | - | YT_bin_6_GM000464 | -
PA120abcpp: Phosphatidate transport via ABC system (n-C12:0, periplasm) | ATP [cytosol] + H2O [cytosol] + 1,2-didodecanoyl-sn-glycerol 3-phosphate [cytosol] → ADP [cytosol] + H+ [cytosol] + 1,2-didodecanoyl-sn-glycerol 3-phosphate [periplasm] + Phosphate [cytosol] | several | - | YT_bin_6_GM000101 or YT_bin_6_GM000408 | -
PA180abcpp: Phosphatidate transport via ABC system (n-C18:0, periplasm) | ATP [cytosol] + H2O [cytosol] + 1,2-dioctadecanoyl-sn-glycerol 3-phosphate [cytosol] → ADP [cytosol] + H+ [cytosol] + 1,2-dioctadecanoyl-sn-glycerol 3-phosphate [periplasm] + Phosphate [cytosol] | several | - | YT_bin_6_GM000101 or YT_bin_6_GM000408 | -
PE120abcpp: Phosphatidylethanolamine transport via ABC system (n-C12:0, periplasm) | ATP [cytosol] + H2O [cytosol] + Phosphatidylethanolamine (didodecanoyl, n-C12:0) [cytosol] → ADP [cytosol] + H+ [cytosol] + Phosphatidylethanolamine (didodecanoyl, n-C12:0) [periplasm] + Phosphate [cytosol] | several | - | YT_bin_6_GM000101 or YT_bin_6_GM000408 | -
PE140abcpp: Phosphatidylethanolamine transport via ABC system (n-C14:0, periplasm) | ATP [cytosol] + H2O [cytosol] + Phosphatidylethanolamine (ditetradecanoyl, n-C14:0) [cytosol] → ADP [cytosol] + H+ [cytosol] + Phosphatidylethanolamine (ditetradecanoyl, n-C14:0) [periplasm] + Phosphate [cytosol] | several | - | YT_bin_6_GM000101 or YT_bin_6_GM000408 | -
PE141abcpp: Phosphatidylethanolamine transport via ABC system (n-C14:1, periplasm) | ATP [cytosol] + H2O [cytosol] + Phosphatidylethanolamine (ditetradec-7-enoyl, n-C14:1) [cytosol] → ADP [cytosol] + H+ [cytosol] + Phosphatidylethanolamine (ditetradec-7-enoyl, n-C14:1) [periplasm] + Phosphate [cytosol] | several | - | YT_bin_6_GM000101 or YT_bin_6_GM000408 | -
PE161abcpp: Phosphatidylethanolamine transport via ABC system (n-C16:1, periplasm) | ATP [cytosol] + H2O [cytosol] + Phosphatidylethanolamine (dihexadec-9enoyl, n-C16:1) [cytosol] → ADP [cytosol] + H+ [cytosol] + Phosphatidylethanolamine (dihexadec-9enoyl, n-C16:1) [periplasm] + Phosphate [cytosol] | several | - | YT_bin_6_GM000101 or YT_bin_6_GM000408 | -
PE180abcpp: Phosphatidylethanolamine transport via ABC system (n-C18:0, periplasm) | ATP [cytosol] + H2O [cytosol] + Phosphatidylethanolamine (dioctadecanoyl, n-C18:0) [cytosol] → ADP [cytosol] + H+ [cytosol] + Phosphatidylethanolamine (dioctadecanoyl, n-C18:0) [periplasm] + Phosphate [cytosol] | several | - | YT_bin_6_GM000101 or YT_bin_6_GM000408 | -
PE181abcpp: Phosphatidylethanolamine transport via ABC system (n-C18:1, periplasm) | ATP [cytosol] + H2O [cytosol] + Phosphatidylethanolamine (dioctadec-11-enoyl, n-C18:1) [cytosol] → ADP [cytosol] + H+ [cytosol] + Phosphatidylethanolamine (dioctadec-11-enoyl, n-C18:1) [periplasm] + Phosphate [cytosol] | several | - | YT_bin_6_GM000101 or YT_bin_6_GM000408 | -
PG120abcpp: Phosphatidylglycerol transport via ABC system (n-C12:0, periplasm) | ATP [cytosol] + H2O [cytosol] + Phosphatidylglycerol (didodecanoyl, n-C12:0) [cytosol] → ADP [cytosol] + H+ [cytosol] + Phosphatidylglycerol (didodecanoyl, n-C12:0) [periplasm] + Phosphate [cytosol] | several | - | YT_bin_6_GM000101 or YT_bin_6_GM000408 | -
PG140abcpp: Phosphatidylglycerol transport via ABC system (n-C14:0, periplasm) | ATP [cytosol] + H2O [cytosol] + Phosphatidylglycerol (ditetradecanoyl, n-C14:0) [cytosol] → ADP [cytosol] + H+ [cytosol] + Phosphatidylglycerol (ditetradecanoyl, n-C14:0) [periplasm] + Phosphate [cytosol] | several | - | YT_bin_6_GM000101 or YT_bin_6_GM000408 | -
PG141abcpp: Phosphatidylglycerol transport via ABC system (n-C14:1, periplasm) | ATP [cytosol] + H2O [cytosol] + Phosphatidylglycerol (ditetradec-7-enoyl, n-C14:1) [cytosol] → ADP [cytosol] + H+ [cytosol] + Phosphatidylglycerol (ditetradec-7-enoyl, n-C14:1) [periplasm] + Phosphate [cytosol] | several | - | YT_bin_6_GM000101 or YT_bin_6_GM000408 | -
PG160abcpp: Phosphatidylglycerol transport via ABC system (n-C16:0, periplasm) | ATP [cytosol] + H2O [cytosol] + Phosphatidylglycerol (dihexadecanoyl, n-C16:0) [cytosol] → ADP [cytosol] + H+ [cytosol] + Phosphatidylglycerol (dihexadecanoyl, n-C16:0) [periplasm] + Phosphate [cytosol] | several | - | YT_bin_6_GM000101 or YT_bin_6_GM000408 | -
PG161abcpp: Phosphatidylglycerol transport via ABC system (n-C16:1, periplasm) | ATP [cytosol] + H2O [cytosol] + Phosphatidylglycerol (dihexadec-9-enoyl, n-C16:1) [cytosol] → ADP [cytosol] + H+ [cytosol] + Phosphatidylglycerol (dihexadec-9-enoyl, n-C16:1) [periplasm] + Phosphate [cytosol] | several | - | YT_bin_6_GM000101 or YT_bin_6_GM000408 | -
PG180abcpp: Phosphatidylglycerol transport via ABC system (n-C18:0, periplasm) | ATP [cytosol] + H2O [cytosol] + Phosphatidylglycerol (dioctadecanoyl, n-C18:0) [cytosol] → ADP [cytosol] + H+ [cytosol] + Phosphatidylglycerol (dioctadecanoyl, n-C18:0) [periplasm] + Phosphate [cytosol] | several | - | YT_bin_6_GM000101 or YT_bin_6_GM000408 | -
PG181abcpp: Phosphatidylglycerol transport via ABC system (n-C18:1, periplasm) | ATP [cytosol] + H2O [cytosol] + Phosphatidylglycerol (dioctadec-11-enoyl, n-C18:1) [cytosol] → ADP [cytosol] + H+ [cytosol] + Phosphatidylglycerol (dioctadec-11-enoyl, n-C18:1) [periplasm] + Phosphate [cytosol] | several | - | YT_bin_6_GM000101 or YT_bin_6_GM000408 | -
PGP120abcpp: Phosphatidylglycerophosphate transport via ABC system (n-C12:0, periplasm) | ATP [cytosol] + H2O [cytosol] + Phosphatidylglycerophosphate (didodecanoyl, n-C12:0) [cytosol] → ADP [cytosol] + H+ [cytosol] + Phosphatidylglycerophosphate (didodecanoyl, n-C12:0) [periplasm] + Phosphate [cytosol] | several | - | YT_bin_6_GM000101 or YT_bin_6_GM000408 | -
PGP160abcpp: Phosphatidylglycerophosphate transport via ABC system (n-C16:0, periplasm) | ATP [cytosol] + H2O [cytosol] + Phosphatidylglycerophosphate (dihexadecanoyl, n-C16:0) [cytosol] → ADP [cytosol] + H+ [cytosol] + Phosphatidylglycerophosphate (dihexadecanoyl, n-C16:0) [periplasm] + Phosphate [cytosol] | several | - | YT_bin_6_GM000101 or YT_bin_6_GM000408 | -
PGP161abcpp: Phosphatidylglycerophosphate transport via ABC system (n-C16:1, periplasm) | ATP [cytosol] + H2O [cytosol] + Phosphatidylglycerophosphate (dihexadec-9-enoyl, n-C16:1) [cytosol] → ADP [cytosol] + H+ [cytosol] + Phosphatidylglycerophosphate (dihexadec-9-enoyl, n-C16:1) [periplasm] + Phosphate [cytosol] | several | - | YT_bin_6_GM000101 or YT_bin_6_GM000408 | -
PIt7ipp: Phosphate transport in via three Na+ symporter (periplasm) | 3 Sodium [periplasm] + Phosphate [periplasm] → 3 Sodium [cytosol] + Phosphate [cytosol] | several | - | - | -
PPA_1pp: Inorganic diphosphatase (one proton translocation) (periplasm) | H2O [cytosol] + Diphosphate [cytosol] → H+ [periplasm] + 2 Phosphate [cytosol] | several | 3.6.1.1 | YT_bin_6_GM001236 | -
RHA140tpp: R 3 Hydroxy acid transport diffusion C140   periplasm | 3 Hydroxytetradecanoic acid [periplasm] ⇌ 3 Hydroxytetradecanoic acid [cytosol] | several | - | - | -
RIBabcpp: D-ribose transport via ABC system (periplasm) | ATP [cytosol] + H2O [cytosol] + D-Ribose [periplasm] → ADP [cytosol] + H+ [cytosol] + Phosphate [cytosol] + D-Ribose [cytosol] | several | 3.6.3.17 | YT_bin_6_GM000789 or (YT_bin_6_GM001040 and YT_bin_6_GM001041 and YT_bin_6_GM001042) or (YT_bin_6_GM001040 and YT_bin_6_GM001041 and YT_bin_6_GM001045) or (YT_bin_6_GM001041 and YT_bin_6_GM001042 and YT_bin_6_GM001045) or (YT_bin_6_GM001040 and YT_bin_6_GM001041 and YT_bin_6_GM001042 and YT_bin_6_GM001045) | -
XYLabcpp: D-xylose transport via ABC system (periplasm) | ATP [cytosol] + H2O [cytosol] + D-Xylose [periplasm] → ADP [cytosol] + H+ [cytosol] + Phosphate [cytosol] + D-Xylose [cytosol] | several | - | YT_bin_6_GM000857 and YT_bin_6_GM000858 and YT_bin_6_GM000860 | -
ZN2t4pp: Zinc transport out via antiport (periplasm) | H+ [periplasm] + Potassium [periplasm] + Zinc [cytosol] → H+ [cytosol] + Potassium [cytosol] + Zinc [periplasm] | several | - | YT_bin_6_GM000464 | -
MN2tipp: Manganese transport in via permease (no H+) | Manganese [cytosol] → Manganese [periplasm] | several | - | YT_bin_6_GM000466 | -
MNt2pp: Manganese (Mn+2) transport in via proton symport (periplasm) | H+ [periplasm] + Manganese [periplasm] → H+ [cytosol] + Manganese [cytosol] | several | - | - | -
PHEME2abcpp: Protoheme transport via ABC system  periplasm to cytosol | ATP [cytosol] + H2O [cytosol] + Protoheme [periplasm] → ADP [cytosol] + H+ [cytosol] + Protoheme [cytosol] + Phosphate [cytosol] | several | - | YT_bin_6_GM000235 | -
PHEMEabcpp: Protoheme transport via ABC system (periplasm) | ATP [cytosol] + H2O [cytosol] + Protoheme [cytosol] → ADP [cytosol] + H+ [cytosol] + Protoheme [periplasm] + Phosphate [cytosol] | several | 3.6.3.41 | - | -